One subsystem of P2_F11 (Mvgnu/glyclact), a genome-scale metabolic model of an organism or community that the file does not name: 3 reactions and 6 genes.
The model file names no subsystems; reactions are grouped by the subsystem or pathway that their identifiers have in BiGG, VMH, KEGG or MetaCyc, so a group may be only a fragment of its pathway.

1. CELLBpts_2
   Cellobiose [extracellular space] + 2 H+ [cytosol] + Phosphoenolpyruvate [cytosol] => Cellobiose 6 phosphate C12H21O14P [cytosol] + Pyruvate [cytosol]
   Genes: PLHLHKII_03384 or PLHLHKII_03529 or PLHLHKII_04764

2. GLCADpts
   Alpha D-glucose [extracellular space] + Phosphoenolpyruvate [cytosol] => Alpha-D-glucose 6 phosphate [cytosol] + Pyruvate [cytosol]
   Genes: PLHLHKII_03679

3. D-sorbitol transport via PEP:Pyr PTS
   Phosphoenolpyruvate [cytosol] + D-Sorbitol [extracellular space] => Pyruvate [cytosol] + D-Sorbitol 6-phosphate [cytosol]
   Genes: PLHLHKII_02171 or PLHLHKII_04134

Genes: PLHLHKII_03384, PLHLHKII_03529, PLHLHKII_04764, PLHLHKII_03679, PLHLHKII_02171, PLHLHKII_04134

Subsystem: PEP-dependent transporter